Nucleotide Metabolism in an organism or community that the file does not name
Subsystem of NP_bin_60_pep (JianfengLiu1/Biohydrogen_GEMs_iMeta), a genome-scale metabolic model of an organism or community that the file does not name. It holds 13 reactions and 9 genes.
The model file names no subsystems; reactions are grouped by the subsystem or pathway that their identifiers have in BiGG, VMH, KEGG or MetaCyc, so a group may be only a fragment of its pathway.

1. Adenylate kinase (Inorganic triphosphate) (ADK2), EC 2.7.4.3
   AMP + Inorganic triphosphate <-> ADP + Diphosphate  (cytosol)
   Genes: NP_bin_60_GM000217

2. Carbamate kinase (CBMKr2)
   ATP + CO2 + Ammonium -> ADP + Carbamoyl phosphate + 2 H+  (cytosol)
   Genes: NP_bin_60_GM001536

3. CMP deaminase (CMPDAi), EC 3.5.4.12
   CMP + H2O + H+ -> Ammonium + UMP  (cytosol)
   Genes: NP_bin_60_GM001027

4. CTP synthase  NH3 (CTPS1), EC 6.3.4.2
   ATP + Ammonium + UTP -> ADP + CTP + 2 H+ + Phosphate  (cytosol)
   Genes: NP_bin_60_GM000699

5. Deoxyadenosine kinase (DADNK_1)
   ATP + Deoxyadenosine -> ADP + DAMP + H+  (cytosol)
   Genes: NP_bin_60_GM000186 or NP_bin_60_GM000794

6. ATP deoxyguanosine 5'-phosphotransferase (DGNSK_1)
   ATP + Deoxyguanosine -> ADP + DGMP + H+  (cytosol)
   Genes: NP_bin_60_GM000186 or NP_bin_60_GM000794

7. DGTP uridine 5'-phosphotransferase (DGUPP)
   DGTP + Uridine -> DGDP + UMP + H+  (cytosol)

8. Dihydoorotic acid dehydrogenase NAD (DHORD6)
   (S)-Dihydroorotate + Nicotinamide adenine dinucleotide -> H+ + Nicotinamide adenine dinucleotide - reduced + Orotate  (cytosol)
   Genes: NP_bin_60_GM001773

9. 5-Methylcytosine aminohydrolase (MCSNAH), EC 3.5.4.1
   5-Methylcytosine + H2O + H+ -> Ammonium + Thymine  (cytosol)
   Genes: NP_bin_60_GM001876

10. Thymidine kinase (ATP:thymidine) (TMDK1_1)
   ATP + Thymidine -> ADP + DTMP + H+  (cytosol)
   Genes: NP_bin_60_GM000521

11. NAD kinase dTTP (NADKd)
   DTTP + Nicotinamide adenine dinucleotide <-> DTDP + H+ + Nicotinamide adenine dinucleotide phosphate  (cytosol)

12. Deoxyuridine kinase (ATP:Deoxyuridine) (DURIK1_1)
   ATP + Deoxyuridine -> ADP + DUMP + H+  (cytosol)
   Genes: NP_bin_60_GM000521

13. 5'-nucleotidase (dUMP) (NTD1_1)
   DUMP + H2O -> Deoxyuridine + Phosphate  (cytosol)
   Genes: NP_bin_60_GM000521